Cardiolipin Biosynthesis CL(18:4(6Z,9Z,12Z,15Z)/20:4(5Z,8Z,11Z,14Z)/18:0/18:2(9Z,12Z)) (PW341318)

Organism: Mus musculus
Category: Metabolic
Propagated by homology from PW251761

Description:
Cardiolipin (CL) is an important component of the inner mitochondrial membrane where it constitutes about 20% of the total lipid composition. It is essential for the optimal function of numerous enzymes that are involved in mitochondrial energy metabolism (Wikipedia). Cardiolipin biosynthesis occurs mainly in the mitochondria, but there also exists an alternative synthesis route for CDP-diacylglycerol that takes place in the endoplasmic reticulum. This second route may supplement this pathway. All membrane-localized enzymes are coloured dark green in the image. First, dihydroxyacetone phosphate (or glycerone phosphate) from glycolysis is used by the cytosolic enzyme glycerol-3-phosphate dehydrogenase [NAD(+)] to synthesize sn-glycerol 3-phosphate. Second, the mitochondrial outer membrane enzyme glycerol-3-phosphate acyltransferase esterifies an acyl-group to the sn-1 position of sn-glycerol 3-phosphate to form 1-acyl-sn-glycerol 3-phosphate (lysophosphatidic acid or LPA). Third, the enzyme 1-acyl-sn-glycerol-3-phosphate acyltransferase converts LPA into phosphatidic acid (PA or 1,2-diacyl-sn-glycerol 3-phosphate) by esterifying an acyl-group to the sn-2 position of the glycerol backbone. PA is then transferred to the inner mitochondrial membrane to continue cardiolipin synthesis. Fourth, magnesium-dependent phosphatidate cytidylyltransferase catalyzes the conversion of PA into CDP-diacylglycerol. Fifth, CDP-diacylglycerol--glycerol-3-phosphate 3-phosphatidyltransferase synthesizes phosphatidylglycerophosphate (PGP). Sixth, phosphatidylglycerophosphatase and protein-tyrosine phosphatase dephosphorylates PGP to form phosphatidylglycerol (PG). Last, cardiolipin synthase catalyzes the synthesis of cardiolipin by transferring a phosphatidyl group from a second CDP-diacylglycerol to PG. It requires a divalent metal cation cofactor.

Proteins:
Glycerol-3-phosphate dehydrogenase [NAD(+)], cytoplasmic (Gpd1, P13707); Glycerol-3-phosphate dehydrogenase [NAD(+)], cytoplasmic (Gpd1, Q5DTS5); 1-Acyl-sn-glycerol-3-phosphate acyltransferase epsilon (Agpat5, Q9D1E8); 1-acyl-sn-glycerol-3-phosphate acyltransferase epsilon (Agpat5, Q8CGN6); Phosphatidate cytidylyltransferase 2 (Cds2, Q99L43); Phosphatidate cytidylyltransferase 2 (Cds2, Q6NSU1); CDP-diacylglycerol--glycerol-3-phosphate 3-phosphatidyltransferase, mitochondrial (Pgs1, Q8BHF7); CDP-diacylglycerol--glycerol-3-phosphate 3-phosphatidyltransferase, mitochondrial (Pgs1, Q8R4R7); Phosphatidylglycerophosphatase and protein-tyrosine phosphatase 1 (Ptpmt1, Q66GT5); Phosphatidylglycerophosphatase and protein-tyrosine phosphatase 1 (Ptpmt1, Q9D622); Glycerol-3-phosphate acyltransferase; Cardiolipin synthase

Genes in the diagram:
Gpam, Crls1

Metabolites:
Arachidonyl-CoA; CDP-DG(18:0/18:2(9Z,12Z)); Coenzyme A; Cytidine monophosphate; Cytidine triphosphate; Dihydroxyacetone phosphate; Glycerol 3-phosphate; Hydrogen Ion; LysoPA(18:4(6Z,9Z,12Z,15Z)/0:0); NAD; NADH; PA(18:4(6Z,9Z,12Z,15Z)/20:4(5Z,8Z,11Z,14Z)); PG(16:0/16:0); Phosphate; Pyrophosphate; Stearidonoyl-CoA; Water

Reactions among these elements:
1. Dihydroxyacetone phosphate + NADH => Glycerol 3-phosphate + NAD; catalysed by Glycerol-3-phosphate dehydrogenase [NAD(+)], cytoplasmic (Gpd1)
2. Stearidonoyl-CoA + Glycerol 3-phosphate => Coenzyme A + LysoPA(18:4(6Z,9Z,12Z,15Z)/0:0); catalysed by Glycerol-3-phosphate acyltransferase (Gpam)
3. LysoPA(18:4(6Z,9Z,12Z,15Z)/0:0) + Arachidonyl-CoA => Coenzyme A + PA(18:4(6Z,9Z,12Z,15Z)/20:4(5Z,8Z,11Z,14Z)); catalysed by 1-Acyl-sn-glycerol-3-phosphate acyltransferase epsilon